Clostridium saccharobutylicum (jmcamza/biotech-strains-gems): Glycerophospholipid metabolism
Organism: Clostridium saccharobutylicum
100 reactions and 16 genes.
The model file names no subsystems; reactions are grouped by the subsystem or pathway that their identifiers have in BiGG, VMH, KEGG or MetaCyc, so a group may be only a fragment of its pathway.

- H+ + Octadecanoyl-ACP (n-C18:0ACP) + Phosphate -> Acyl carrier protein + Octadecanoyl-phosphate (n-C18:0) in the cytosol. Acyl-(acyl carrier protein):phosphate acyltransferase (C18:0), no gene assigned.
- Glycerol 3-phosphate + Octadecanoyl-phosphate (n-C18:0) -> 1-octadecanoyl-sn-glycerol 3-phosphate + H+ + Phosphate in the cytosol. Acyl-phosphate:glycerol-3-phosphate acyltransferase (C18:0), encoded by WP_022746268.1.
- 1-octadecanoyl-sn-glycerol 3-phosphate + Octadecanoyl-ACP (n-C18:0ACP) -> Acyl carrier protein + 1,2-dioctadecanoyl-sn-glycerol 3-phosphate in the cytosol. 1-octadecanoyl-sn-glycerol 3-phosphate O-acyltransferase (n-C18:0) (EC 2.3.1.51), encoded by WP_022749584.1 or WP_041716412.1.
- CTP + H+ + 1,2-dioctadecanoyl-sn-glycerol 3-phosphate -> CDP-1,2-dioctadecanoylglycerol + Diphosphate in the cytosol. CDP-diacylglycerol synthetase (n-C18:0) (EC 2.7.7.41), encoded by WP_022744698.1 or WP_022744723.1.
- CDP-1,2-dioctadecanoylglycerol + Glycerol 3-phosphate -> CMP + H+ + Phosphatidylglycerophosphate (dioctadecanoyl, n-C18:0) in the cytosol. Phosphatidylglycerol synthase (n-C18:0) (EC 2.7.8.5), encoded by WP_022744734.1.
- H2O + Phosphatidylglycerophosphate (dioctadecanoyl, n-C18:0) -> Phosphatidylglycerol (dioctadecanoyl, n-C18:0) + Phosphate in the cytosol. Phosphatidylglycerol phosphate phosphatase (n-C18:0) (EC 3.1.3.27), no gene assigned.
- CDP-1,2-dioctadecanoylglycerol + L-Serine -> CMP + H+ + Phosphatidylserine (dioctadecanoyl, n-C18:0) in the cytosol. Phosphatidylserine syntase (n-C18:0) (EC 2.7.8.8), encoded by WP_022749617.1.
- H+ + Phosphatidylserine (dioctadecanoyl, n-C18:0) -> CO2 + Phosphatidylethanolamine (dioctadecanoyl, n-C18:0) in the cytosol. Phosphatidylserine decarboxylase (n-C18:0) (EC 4.1.1.65), encoded by WP_022746649.1.
- H2O + Octadecanoyl-phosphate (n-C18:0) -> 2 H+ + Octadecanoate (n-C18:0) + Phosphate in the cytosol. Acylphosphatase (C18:0), encoded by WP_022744421.1.
- Acetol + H+ + NADH -> (R)-Propane-1,2-diol + NAD+ in the cytosol. Aldose reductase (acetol), encoded by WP_022746391.1.
- 1,2-Diacyl-sn-glycerol (didodecanoyl, n-C12:0) + ATP -> ADP + H+ + 1,2-didodecanoyl-sn-glycerol 3-phosphate in the cytosol. Diacylglycerol kinase (n-C12:0), encoded by WP_022744388.1.
- CTP + H+ + 1,2-didodecanoyl-sn-glycerol 3-phosphate -> CDP-1,2-didodecanoylglycerol + Diphosphate in the cytosol. CDP-diacylglycerol synthetase (n-C12:0) (EC 2.7.7.41), encoded by WP_022744698.1 or WP_022744723.1.
- CDP-1,2-didodecanoylglycerol + Glycerol 3-phosphate -> CMP + H+ + Phosphatidylglycerophosphate (didodecanoyl, n-C12:0) in the cytosol. Phosphatidylglycerol synthase (n-C12:0) (EC 2.7.8.5), encoded by WP_022744734.1.
- H2O + Phosphatidylglycerophosphate (didodecanoyl, n-C12:0) -> Phosphatidylglycerol (didodecanoyl, n-C12:0) + Phosphate in the cytosol. Phosphatidylglycerol phosphate phosphatase (n-C14:0) (EC 3.1.3.27), no gene assigned.
- CDP-1,2-didodecanoylglycerol + L-Serine -> CMP + H+ + Phosphatidylserine (didodecanoyl, n-C12:0) in the cytosol. Phosphatidylserine syntase (n-C12:0) (EC 2.7.8.8), encoded by WP_022749617.1.
- H+ + Phosphatidylserine (didodecanoyl, n-C12:0) -> CO2 + Phosphatidylethanolamine (didodecanoyl, n-C12:0) in the cytosol. Phosphatidylserine decarboxylase (n-C12:0) (EC 4.1.1.65), encoded by WP_022746649.1.
- 1,2-Diacyl-sn-glycerol (ditetradecanoyl, n-C14:0) + ATP -> ADP + H+ + 1,2-ditetradecanoyl-sn-glycerol 3-phosphate in the cytosol. Diacylglycerol kinase (n-C14:0), encoded by WP_022744388.1.
- CTP + H+ + 1,2-ditetradecanoyl-sn-glycerol 3-phosphate -> CDP-1,2-ditetradecanoylglycerol + Diphosphate in the cytosol. CDP-diacylglycerol synthetase (n-C14:0) (EC 2.7.7.41), encoded by WP_022744698.1 or WP_022744723.1.
- CDP-1,2-ditetradecanoylglycerol + Glycerol 3-phosphate -> CMP + H+ + Phosphatidylglycerophosphate (ditetradecanoyl, n-C14:0) in the cytosol. Phosphatidylglycerol synthase (n-C14:0), encoded by WP_022744734.1.
- H2O + Phosphatidylglycerophosphate (ditetradecanoyl, n-C14:0) -> Phosphatidylglycerol (ditetradecanoyl, n-C14:0) + Phosphate in the cytosol. Phosphatidylglycerol phosphate phosphatase (n-C14:0), no gene assigned.
- CDP-1,2-ditetradecanoylglycerol + L-Serine -> CMP + H+ + Phosphatidylserine (ditetradecanoyl, n-C14:0) in the cytosol. Phosphatidylserine syntase (n-C14:0), encoded by WP_022749617.1.
- H+ + Phosphatidylserine (ditetradecanoyl, n-C14:0) -> CO2 + Phosphatidylethanolamine (ditetradecanoyl, n-C14:0) in the cytosol. Phosphatidylserine decarboxylase (n-C14:0), encoded by WP_022746649.1.
- 1,2-Diacyl-sn-glycerol (dihexadecanoyl, n-C16:0) + ATP -> ADP + H+ + 1,2-dihexadecanoyl-sn-glycerol 3-phosphate in the cytosol. Diacylglycerol kinase (n-C16:0) (EC 2.7.1.107), encoded by WP_022744388.1.
- CTP + H+ + 1,2-dihexadecanoyl-sn-glycerol 3-phosphate -> CDP-1,2-dihexadecanoylglycerol + Diphosphate in the cytosol. CDP-diacylglycerol synthetase (n-C16:0) (EC 2.7.7.41), encoded by WP_022744698.1 or WP_022744723.1.
- CDP-1,2-dihexadecanoylglycerol + Glycerol 3-phosphate -> CMP + H+ + Phosphatidylglycerophosphate (dihexadecanoyl, n-C16:0) in the cytosol. Phosphatidylglycerol synthase (n-C16:0) (EC 2.7.8.5), encoded by WP_022744734.1.
- H2O + Phosphatidylglycerophosphate (dihexadecanoyl, n-C16:0) -> Phosphatidylglycerol (dihexadecanoyl, n-C16:0) + Phosphate in the cytosol. Phosphatidylglycerol phosphate phosphatase (n-C16:0) (EC 3.1.3.27), no gene assigned.
- CDP-1,2-dihexadecanoylglycerol + L-Serine -> CMP + H+ + Phosphatidylserine (dihexadecanoyl, n-C16:0) in the cytosol. Phosphatidylserine syntase (n-C16:0) (EC 2.7.8.8), encoded by WP_022749617.1.
- H+ + Phosphatidylserine (dihexadecanoyl, n-C16:0) -> CO2 + Phosphatidylethanolamine (dihexadecanoyl, n-C16:0) in the cytosol. Phosphatidylserine decarboxylase (n-C16:0) (EC 4.1.1.65), encoded by WP_022746649.1.
- 1,2-Diacyl-sn-glycerol (dihexadec-9-enoyl, n-C16:1) + ATP -> ADP + H+ + 1,2-dihexadec-9-enoyl-sn-glycerol 3-phosphate in the cytosol. Diacylglycerol kinase (n-C16:1), encoded by WP_022744388.1.
- CTP + H+ + 1,2-dihexadec-9-enoyl-sn-glycerol 3-phosphate -> CDP-1,2-dihexadec-9-enoylglycerol + Diphosphate in the cytosol. CDP-diacylglycerol synthetase (n-C16:1) (EC 2.7.7.41), encoded by WP_022744698.1 or WP_022744723.1.
- CDP-1,2-dihexadec-9-enoylglycerol + Glycerol 3-phosphate -> CMP + H+ + Phosphatidylglycerophosphate (dihexadec-9-enoyl, n-C16:1) in the cytosol. Phosphatidylglycerol synthase (n-C16:1) (EC 2.7.8.5), encoded by WP_022744734.1.
- H2O + Phosphatidylglycerophosphate (dihexadec-9-enoyl, n-C16:1) -> Phosphatidylglycerol (dihexadec-9-enoyl, n-C16:1) + Phosphate in the cytosol. Phosphatidylglycerol phosphate phosphatase (n-C16:1) (EC 3.1.3.27), no gene assigned.
- CDP-1,2-dihexadec-9-enoylglycerol + L-Serine -> CMP + H+ + Phosphatidylserine (dihexadec-9-enoyl, n-C16:1) in the cytosol. Phosphatidylserine syntase (n-C16:1) (EC 2.7.8.8), encoded by WP_022749617.1.
- H+ + Phosphatidylserine (dihexadec-9-enoyl, n-C16:1) -> CO2 + Phosphatidylethanolamine (dihexadec-9enoyl, n-C16:1) in the cytosol. Phosphatidylserine decarboxylase (n-C16:1) (EC 4.1.1.65), encoded by WP_022746649.1.
- 1,2-Diacyl-sn-glycerol (dioctadecanoyl, n-C18:0) + ATP -> ADP + H+ + 1,2-dioctadecanoyl-sn-glycerol 3-phosphate in the cytosol. Diacylglycerol kinase (n-C18:0), encoded by WP_022744388.1.
- 1,2-Diacyl-sn-glycerol (dioctadec-11-enoyl, n-C18:1) + ATP -> ADP + H+ + 1,2-dioctadec-11-enoyl-sn-glycerol 3-phosphate in the cytosol. Diacylglycerol kinase (n-C18:1), encoded by WP_022744388.1.
- CTP + H+ + 1,2-dioctadec-11-enoyl-sn-glycerol 3-phosphate -> CDP-1,2-dioctadec-11-enoylglycerol + Diphosphate in the cytosol. CDP-diacylglycerol synthetase (n-C18:1) (EC 2.7.7.41), encoded by WP_022744698.1 or WP_022744723.1.
- CDP-1,2-dioctadec-11-enoylglycerol + Glycerol 3-phosphate -> CMP + H+ + Phosphatidylglycerophosphate (dioctadec-11-enoyl, n-C18:1) in the cytosol. Phosphatidylglycerol synthase (n-C18:1) (EC 2.7.8.5), encoded by WP_022744734.1.
- H2O + Phosphatidylglycerophosphate (dioctadec-11-enoyl, n-C18:1) -> Phosphatidylglycerol (dioctadec-11-enoyl, n-C18:1) + Phosphate in the cytosol. Phosphatidylglycerol phosphate phosphatase (n-C18:1) (EC 3.1.3.27), no gene assigned.
- CDP-1,2-dioctadec-11-enoylglycerol + L-Serine -> CMP + H+ + Phosphatidylserine (dioctadec-11-enoyl, n-C18:1) in the cytosol. Phosphatidylserine syntase (n-C18:1) (EC 2.7.8.8), encoded by WP_022749617.1.
- H+ + Phosphatidylserine (dioctadec-11-enoyl, n-C18:1) -> CO2 + Phosphatidylethanolamine (dioctadec-11-enoyl, n-C18:1) in the cytosol. Phosphatidylserine decarboxylase (n-C18:1) (EC 4.1.1.65), encoded by WP_022746649.1.
- 2-Acyl-sn-glycero-3-phosphoethanolamine (n-C12:0) + H2O -> Dodecanoate (n-C12:0) + Sn-Glycero-3-phosphoethanolamine + H+ in the cytosol. Lysophospholipase L2 (2-acylglycerophosphoethanolamine, n-C12:0), encoded by WP_022745062.1.
- Sn-Glycero-3-phosphoethanolamine + H2O -> Ethanolamine + Glycerol 3-phosphate + H+ in the cytosol. Glycerophosphodiester phosphodiesterase (Glycerophosphoethanolamine) (EC 3.1.4.46), encoded by WP_022750076.1.
- Dodecanoyl-ACP (n-C12:0ACP) + Glycerol 3-phosphate -> 1-dodecanoyl-sn-glycerol 3-phosphate + Acyl carrier protein in the cytosol. Glycerol-3-phosphate acyltransferase (C12:0) (EC 2.3.1.15), encoded by WP_022744673.1.
- 1-dodecanoyl-sn-glycerol 3-phosphate + Dodecanoyl-ACP (n-C12:0ACP) -> Acyl carrier protein + 1,2-didodecanoyl-sn-glycerol 3-phosphate in the cytosol. 1-tetradecanoyl-sn-glycerol 3-phosphate O-acyltransferase (n-C12:0) (EC 2.3.1.51), encoded by WP_022749584.1 or WP_041716412.1.
- Glycerol 3-phosphate + Myristoyl-ACP (n-C14:0ACP) -> 1-tetradecanoyl-sn-glycerol 3-phosphate + Acyl carrier protein in the cytosol. Glycerol-3-phosphate acyltransferase (C14:0) (EC 2.3.1.15), encoded by WP_022744673.1.
- 1-tetradecanoyl-sn-glycerol 3-phosphate + Myristoyl-ACP (n-C14:0ACP) -> Acyl carrier protein + 1,2-ditetradecanoyl-sn-glycerol 3-phosphate in the cytosol. 1-tetradecanoyl-sn-glycerol 3-phosphate O-acyltransferase (n-C14:0) (EC 2.3.1.51), encoded by WP_022749584.1 or WP_041716412.1.
- Glycerol 3-phosphate + Palmitoyl-ACP (n-C16:0ACP) -> 1-hexadecanoyl-sn-glycerol 3-phosphate + Acyl carrier protein in the cytosol. Glycerol-3-phosphate acyltransferase (C16:0) (EC 2.3.1.15), encoded by WP_022744673.1 or WP_022746268.1.
- 1-hexadecanoyl-sn-glycerol 3-phosphate + Palmitoyl-ACP (n-C16:0ACP) -> Acyl carrier protein + 1,2-dihexadecanoyl-sn-glycerol 3-phosphate in the cytosol. 1-hexadecanoyl-sn-glycerol 3-phosphate O-acyltransferase (n-C16:0) (EC 2.3.1.51), encoded by WP_022749584.1 or WP_041716412.1.
- Glycerol 3-phosphate + Cis-hexadec-9-enoyl-[acyl-carrier protein] (n-C16:1) -> 1-hexadec-9-enoyl-sn-glycerol 3-phosphate + Acyl carrier protein in the cytosol. Glycerol-3-phosphate acyltransferase (C16:1) (EC 2.3.1.15), encoded by WP_022744673.1 or WP_022746268.1.
- 1-hexadec-9-enoyl-sn-glycerol 3-phosphate + Cis-hexadec-9-enoyl-[acyl-carrier protein] (n-C16:1) -> Acyl carrier protein + 1,2-dihexadec-9-enoyl-sn-glycerol 3-phosphate in the cytosol. 1-hexadec-7-enoyl-sn-glycerol 3-phosphate O-acyltransferase (n-C16:1) (EC 2.3.1.51), encoded by WP_022749584.1 or WP_041716412.1.
- Glycerol 3-phosphate + Octadecanoyl-ACP (n-C18:0ACP) -> 1-octadecanoyl-sn-glycerol 3-phosphate + Acyl carrier protein in the cytosol. Glycerol-3-phosphate acyltransferase (C18:0) (EC 2.3.1.15), encoded by WP_022744673.1 or WP_022746268.1.
- Glycerol 3-phosphate + Cis-octadec-11-enoyl-[acyl-carrier protein] (n-C18:1) -> 1-octadec-11-enoyl-sn-glycerol 3-phosphate + Acyl carrier protein in the cytosol. Glycerol-3-phosphate acyltransferase (C18:1) (EC 2.3.1.15), encoded by WP_022744673.1 or WP_022746268.1.
- 1-octadec-11-enoyl-sn-glycerol 3-phosphate + Cis-octadec-11-enoyl-[acyl-carrier protein] (n-C18:1) -> Acyl carrier protein + 1,2-dioctadec-11-enoyl-sn-glycerol 3-phosphate in the cytosol. 1-octadec-7-enoyl-sn-glycerol 3-phosphate O-acyltransferase (n-C18:1) (EC 2.3.1.51), encoded by WP_022749584.1 or WP_041716412.1.
- Glycerol 3-phosphate + NAD+ <-> Dihydroxyacetone phosphate + H+ + NADH in the cytosol. Glycerol-3-phosphate dehydrogenase (NAD) (EC 1.1.1.94), encoded by WP_022745540.1 or WP_022746944.1.
- 2-Acyl-sn-glycero-3-phosphoethanolamine (n-C14:0) + H2O -> Sn-Glycero-3-phosphoethanolamine + H+ + Tetradecanoate (n-C14:0) in the cytosol. Lysophospholipase L2 (2-acylglycerophosphoethanolamine, n-C14:0), encoded by WP_022745062.1.
- 2-Acyl-sn-glycero-3-phosphoethanolamine (n-C16:0) + H2O -> Sn-Glycero-3-phosphoethanolamine + H+ + Hexadecanoate (n-C16:0) in the cytosol. Lysophospholipase L2 (2-acylglycerophosphoethanolamine, n-C16:0) (EC 3.1.1.5), encoded by WP_022745062.1.
- 2-Acyl-sn-glycero-3-phosphoethanolamine (n-C16:1) + H2O -> Sn-Glycero-3-phosphoethanolamine + H+ + Hexadecenoate (n-C16:1) in the cytosol. Lysophospholipase L2 (2-acylglycerophosphoethanolamine, n-C16:1), encoded by WP_022745062.1.
- 2-Acyl-sn-glycero-3-phosphoethanolamine (n-C18:0) + H2O -> Sn-Glycero-3-phosphoethanolamine + H+ + Octadecanoate (n-C18:0) in the cytosol. Lysophospholipase L2 (2-acylglycerophosphoethanolamine, n-C18:0) (EC 3.1.1.5), encoded by WP_022745062.1.
- 2-Acyl-sn-glycero-3-phosphoethanolamine (n-C18:1) + H2O -> Sn-Glycero-3-phosphoethanolamine + H+ + Octadecenoate (n-C18:1) in the cytosol. Lysophospholipase L2 (2-acylglycerophosphoethanolamine, n-C18:1), encoded by WP_022745062.1.
- 2-Acyl-sn-glycero-3-phosphoglycerol (n-C12:0) + H2O -> Dodecanoate (n-C12:0) + Glycerophosphoglycerol + H+ in the cytosol. Lysophospholipase L2 (2-acylglycerophosphoglycerol, n-C12:0), encoded by WP_022745062.1.
- Glycerophosphoglycerol + H2O -> Glycerol + Glycerol 3-phosphate + H+ in the cytosol. Glycerophosphodiester phosphodiesterase (Glycerophosphoglycerol) (EC 3.1.4.46), encoded by WP_022750076.1.
- 2-Acyl-sn-glycero-3-phosphoglycerol (n-C14:0) + H2O -> Glycerophosphoglycerol + H+ + Tetradecanoate (n-C14:0) in the cytosol. Lysophospholipase L2 (2-acylglycerophosphoglycerol, n-C14:0), encoded by WP_022745062.1.
- 2-Acyl-sn-glycero-3-phosphoglycerol (n-C16:0) + H2O -> Glycerophosphoglycerol + H+ + Hexadecanoate (n-C16:0) in the cytosol. Lysophospholipase L2 (2-acylglycerophosphoglycerol, n-C16:0), encoded by WP_022745062.1.
- 2-Acyl-sn-glycero-3-phosphoglycerol (n-C18:1) + H2O -> Glycerophosphoglycerol + H+ + Octadecenoate (n-C18:1) in the cytosol. Lysophospholipase L2 (2-acylglycerophosphoglycerol, n-C18:1), encoded by WP_022745062.1.
- H2O + Phosphatidylglycerophosphate (didodecanoyl, n-C12:0) -> Phosphatidylglycerol (didodecanoyl, n-C12:0) + Phosphate in the periplasm. Phosphatidylglycerol phosphate phosphatase (periplasm, n-C14:0) (EC 3.1.3.27), no gene assigned.
- 2 Phosphatidylglycerol (didodecanoyl, n-C12:0) <-> Cardiolipin (tetradodecanoyl, n-C12:0) + Glycerol in the periplasm. Cardiolipin synthase (periplasmic, n-C12:0), no gene assigned.
- Cardiolipin (tetradodecanoyl, n-C12:0) + H2O -> H+ + 1,2-didodecanoyl-sn-glycerol 3-phosphate + Phosphatidylglycerol (didodecanoyl, n-C12:0) in the periplasm. Cardiolipin hydrolase (periplasm, n-C12:0), no gene assigned.
- H2O + 1,2-didodecanoyl-sn-glycerol 3-phosphate -> 1,2-Diacyl-sn-glycerol (didodecanoyl, n-C12:0) + Phosphate in the periplasm. Phosphatidate phosphatase (periplasmic, n-C12:0), no gene assigned.
- H2O + Phosphatidylglycerol (didodecanoyl, n-C12:0) -> 2-Acyl-sn-glycero-3-phosphoglycerol (n-C12:0) + Dodecanoate (n-C12:0) + H+ in the periplasm. Phospholipase A1 (phosphatidylglycerol, n-C12:0) (periplasm), no gene assigned.
- 2 Phosphatidylglycerol (ditetradecanoyl, n-C14:0) <-> Cardiolipin (tetratetradecanoyl, n-C14:0) + Glycerol in the periplasm. Cardiolipin synthase (periplasmic, n-C14:0), no gene assigned.
- Cardiolipin (tetratetradecanoyl, n-C14:0) + H2O -> H+ + 1,2-ditetradecanoyl-sn-glycerol 3-phosphate + Phosphatidylglycerol (ditetradecanoyl, n-C14:0) in the periplasm. Cardiolipin hydrolase (periplasm, n-C14:0), no gene assigned.
- H2O + 1,2-ditetradecanoyl-sn-glycerol 3-phosphate -> 1,2-Diacyl-sn-glycerol (ditetradecanoyl, n-C14:0) + Phosphate in the periplasm. Phosphatidate phosphatase (periplasmic, n-C14:0), no gene assigned.
- H2O + Phosphatidylglycerol (ditetradecanoyl, n-C14:0) -> 2-Acyl-sn-glycero-3-phosphoglycerol (n-C14:0) + H+ + Tetradecanoate (n-C14:0) in the periplasm. Phospholipase A1 (phosphatidylglycerol, n-C14:0) (periplasm), no gene assigned.
- 2 Phosphatidylglycerol (dihexadecanoyl, n-C16:0) <-> Cardiolipin (tetrahexadecanoyl, n-C16:0) + Glycerol in the periplasm. Cardiolipin synthase (periplasmic, n-C16:0), no gene assigned.
- Cardiolipin (tetrahexadecanoyl, n-C16:0) + H2O -> H+ + 1,2-dihexadecanoyl-sn-glycerol 3-phosphate + Phosphatidylglycerol (dihexadecanoyl, n-C16:0) in the periplasm. Cardiolipin hydrolase (periplasm, n-C16:0), no gene assigned.
- H2O + 1,2-dihexadecanoyl-sn-glycerol 3-phosphate -> 1,2-Diacyl-sn-glycerol (dihexadecanoyl, n-C16:0) + Phosphate in the periplasm. Phosphatidate phosphatase (periplasmic, n-C16:0) (EC 3.1.3.4), no gene assigned.
- H2O + Phosphatidylglycerol (dihexadecanoyl, n-C16:0) -> 2-Acyl-sn-glycero-3-phosphoglycerol (n-C16:0) + H+ + Hexadecanoate (n-C16:0) in the periplasm. Phospholipase A1 (phosphatidylglycerol, n-C16:0) (periplasm), no gene assigned.
- 2 Phosphatidylglycerol (dihexadec-9-enoyl, n-C16:1) <-> Cardiolipin (tetrahexadec-9-enoyl, n-C16:1) + Glycerol in the periplasm. Cardiolipin synthase (periplasmic, n-C16:1), no gene assigned.
- Cardiolipin (tetrahexadec-9-enoyl, n-C16:1) + H2O -> H+ + 1,2-dihexadec-9-enoyl-sn-glycerol 3-phosphate + Phosphatidylglycerol (dihexadec-9-enoyl, n-C16:1) in the periplasm. Cardiolipin hydrolase (periplasm, n-C16:1), no gene assigned.
- H2O + 1,2-dihexadec-9-enoyl-sn-glycerol 3-phosphate -> 1,2-Diacyl-sn-glycerol (dihexadec-9-enoyl, n-C16:1) + Phosphate in the periplasm. Phosphatidate phosphatase (periplasmic, n-C16:1), no gene assigned.
- 2 Phosphatidylglycerol (dioctadecanoyl, n-C18:0) <-> Cardiolipin (tetraoctadecanoyl, n-C18:0) + Glycerol in the periplasm. Cardiolipin synthase (periplasmic, n-C18:0), no gene assigned.
- Cardiolipin (tetraoctadecanoyl, n-C18:0) + H2O -> H+ + 1,2-dioctadecanoyl-sn-glycerol 3-phosphate + Phosphatidylglycerol (dioctadecanoyl, n-C18:0) in the periplasm. Cardiolipin hydrolase (periplasm, n-C18:0), no gene assigned.
- H2O + 1,2-dioctadecanoyl-sn-glycerol 3-phosphate -> 1,2-Diacyl-sn-glycerol (dioctadecanoyl, n-C18:0) + Phosphate in the periplasm. Phosphatidate phosphatase (periplasmic, n-C18:0), no gene assigned.
- 2 Phosphatidylglycerol (dioctadec-11-enoyl, n-C18:1) <-> Cardiolipin (tetraoctadec-11-enoyl, n-C18:1) + Glycerol in the periplasm. Cardiolipin synthase (periplasmic, n-C18:1), no gene assigned.
- Cardiolipin (tetraoctadec-11-enoyl, n-C18:1) + H2O -> H+ + 1,2-dioctadec-11-enoyl-sn-glycerol 3-phosphate + Phosphatidylglycerol (dioctadec-11-enoyl, n-C18:1) in the periplasm. Cardiolipin hydrolase (periplasm, n-C18:1), no gene assigned.
- H2O + 1,2-dioctadec-11-enoyl-sn-glycerol 3-phosphate -> 1,2-Diacyl-sn-glycerol (dioctadec-11-enoyl, n-C18:1) + Phosphate in the periplasm. Phosphatidate phosphatase (periplasmic, n-C18:1), no gene assigned.
- H2O + Phosphatidylglycerol (dioctadec-11-enoyl, n-C18:1) -> 2-Acyl-sn-glycero-3-phosphoglycerol (n-C18:1) + H+ + Octadecenoate (n-C18:1) in the periplasm. Phospholipase A1 (phosphatidylglycerol, n-C18:1) (periplasm), no gene assigned.
- H2O + Phosphatidylglycerophosphate (ditetradecanoyl, n-C14:0) -> Phosphatidylglycerol (ditetradecanoyl, n-C14:0) + Phosphate in the periplasm. Phosphatidylglycerol phosphate phosphatase (periplasm, n-C14:0), no gene assigned.
- H2O + Phosphatidylglycerophosphate (dihexadecanoyl, n-C16:0) -> Phosphatidylglycerol (dihexadecanoyl, n-C16:0) + Phosphate in the periplasm. Phosphatidylglycerol phosphate phosphatase (periplasm, n-C16:0) (EC 3.1.3.27), no gene assigned.
- H2O + Phosphatidylglycerophosphate (dihexadec-9-enoyl, n-C16:1) -> Phosphatidylglycerol (dihexadec-9-enoyl, n-C16:1) + Phosphate in the periplasm. Phosphatidylglycerol phosphate phosphatase (periplasm, n-C16:1) (EC 3.1.3.27), no gene assigned.
- H2O + Phosphatidylglycerophosphate (dioctadecanoyl, n-C18:0) -> Phosphatidylglycerol (dioctadecanoyl, n-C18:0) + Phosphate in the periplasm. Phosphatidylglycerol phosphate phosphatase (periplasm, n-C18:0) (EC 3.1.3.27), no gene assigned.
- H2O + Phosphatidylglycerophosphate (dioctadec-11-enoyl, n-C18:1) -> Phosphatidylglycerol (dioctadec-11-enoyl, n-C18:1) + Phosphate in the periplasm. Phosphatidylglycerol phosphate phosphatase (periplasm, n-C18:1) (EC 3.1.3.27), no gene assigned.
- H2O + Phosphatidylethanolamine (didodecanoyl, n-C12:0) -> 2-Acyl-sn-glycero-3-phosphoethanolamine (n-C12:0) + Dodecanoate (n-C12:0) + H+ in the periplasm. Phospholipase A1 (phosphatidylethanolamine, n-C12:0) (periplasm), no gene assigned.
- H2O + Phosphatidylethanolamine (ditetradecanoyl, n-C14:0) -> 2-Acyl-sn-glycero-3-phosphoethanolamine (n-C14:0) + H+ + Tetradecanoate (n-C14:0) in the periplasm. Phospholipase A1 (phosphatidylethanolamine, n-C14:0) (periplasm), no gene assigned.
- H2O + Phosphatidylethanolamine (dihexadecanoyl, n-C16:0) -> 2-Acyl-sn-glycero-3-phosphoethanolamine (n-C16:0) + H+ + Hexadecanoate (n-C16:0) in the periplasm. Phospholipase A1 (phosphatidylethanolamine, n-C16:0) (periplasm) (EC 3.1.1.32), no gene assigned.
- H2O + Phosphatidylethanolamine (dihexadec-9enoyl, n-C16:1) -> 2-Acyl-sn-glycero-3-phosphoethanolamine (n-C16:1) + H+ + Hexadecenoate (n-C16:1) in the periplasm. Phospholipase A1 (phosphatidylethanolamine, n-C16:1) (periplasm), no gene assigned.
- H2O + Phosphatidylethanolamine (dioctadecanoyl, n-C18:0) -> 2-Acyl-sn-glycero-3-phosphoethanolamine (n-C18:0) + H+ + Octadecanoate (n-C18:0) in the periplasm. Phospholipase A1 (phosphatidylethanolamine, n-C18:0) (periplasm) (EC 3.1.1.32), no gene assigned.
- H2O + Phosphatidylethanolamine (dioctadec-11-enoyl, n-C18:1) -> 2-Acyl-sn-glycero-3-phosphoethanolamine (n-C18:1) + H+ + Octadecenoate (n-C18:1) in the periplasm. Phospholipase A1 (phosphatidylethanolamine, n-C18:1) (periplasm), no gene assigned.
- 5 H+ + 3 NADH + Sulfite -> 3 H2O + Hydrogen sulfide + 3 NAD+ in the cytosol. Sulfite reductase, no gene assigned.

Genes: WP_022749584.1, WP_041716412.1, WP_022746391.1, WP_022746268.1, WP_022744421.1, WP_022744388.1, WP_022744698.1, WP_022744723.1, WP_022744673.1, WP_022745540.1, WP_022746944.1, WP_022750076.1, WP_022745062.1, WP_022744734.1, WP_022746649.1, WP_022749617.1